Metabolic pathways - Streptomyces cavourensis (part 9 of 9)
KEGG pathway scav01100
Organism: Streptomyces cavourensis (Prokaryotes > Bacteria > Actinomycetota > Streptomyces)
Projected from a reference pathway through KEGG orthologs, so not all of it need apply to this organism.

Further reactions
O-Acetyl-L-homoserine <=> L-Homocysteine. O-Acetyl-L-homoserine + Hydrogen sulfide <=> L-Homocysteine + Acetate (R01287, EC 2.5.1.49). Catalysed by O-acetylhomoserine (thiol)-lyase: CVT27_01555.
5-Methylcytosine <=> Thymine. 5-Methylcytosine + H2O <=> Thymine + Ammonia (R01411, EC 3.5.4.1). Catalysed by cytosine/creatinine deaminase: CVT27_20485.
D-Xylose <=> D-Xylulose (R01432, EC 5.3.1.5). Catalysed by xylose isomerase: xylA.
Cob(I)alamin <=> Cobamide coenzyme. ATP + Cob(I)alamin <=> Triphosphate + Cobamide coenzyme (R01492, EC 2.5.1.17). Catalysed by cob(I)alamin adenosyltransferase: CVT27_24010; cob(I)alamin adenosyltransferase: cobO.
Deoxycytidine <=> dCMP. dCMP + H2O <=> Deoxycytidine + Orthophosphate (R01664, EC 3.1.3.5). Catalysed by 5'-nucleotidase: CVT27_17930; 5'-nucleotidase: CVT27_10735.
Pyridoxal <=> Pyridoxine. Pyridoxine + NADP+ <=> Pyridoxal + NADPH + H+ (R01708, EC 1.1.1.65). Catalysed by pyridoxine 4-dehydrogenase: CVT27_15505.
Pyridoxal <=> Pyridoxamine. Pyridoxamine + H2O + Oxygen <=> Pyridoxal + Ammonia + Hydrogen peroxide (R01710, EC 1.4.3.5). Catalysed by pyridoxamine 5'-phosphate oxidase: pdxH, CVT27_19990.
Pyridoxal <=> Pyridoxine. Pyridoxine + Oxygen <=> Pyridoxal + Hydrogen peroxide (R01711, EC 1.4.3.5). Catalysed by pyridoxamine 5'-phosphate oxidase: pdxH, CVT27_19990.
(R)-S-Lactoylglutathione <=> (R)-Lactate. (R)-S-Lactoylglutathione + H2O <=> Glutathione + (R)-Lactate (R01736, EC 3.1.2.6). Catalysed by hydroxyacylglutathione hydrolase: CVT27_04100.
O-Acetyl-L-homoserine <=> L-Homoserine. Acetyl-CoA + L-Homoserine <=> CoA + O-Acetyl-L-homoserine (R01776, EC 2.3.1.31). Catalysed by homoserine O-acetyltransferase/O-succinyltransferase: CVT27_01560.
O-Acetyl-L-homoserine <=> L-Homocysteine. O-Acetyl-L-homoserine + Thiosulfate + Thioredoxin + H+ <=> L-Homocysteine + Sulfite + Thioredoxin disulfide + Acetate (R02026). Catalysed by cystathionine gamma-synthase: CVT27_21900; O-acetylhomoserine (thiol)-lyase: CVT27_01555.
Imidazole-4-acetaldehyde <=> Imidazole-4-acetate. Imidazole-4-acetaldehyde + NAD+ + H2O <=> Imidazole-4-acetate + NADH + H+ (R04065, EC 1.2.1.3). Catalysed by aldehyde dehydrogenase (NAD+): CVT27_03880, CVT27_05155, CVT27_08395, CVT27_09785, CVT27_14080, CVT27_21740.
N-Methylhistamine <=> Methylimidazole acetaldehyde. N-Methylhistamine + H2O + Oxygen <=> Methylimidazole acetaldehyde + Ammonia + Hydrogen peroxide (R04674, EC 1.4.3.4). Catalysed by monoamine oxidase: CVT27_09790.
Mannitol <=> D-Mannitol 1-phosphate. D-Mannitol 1-phosphate + H2O <=> Mannitol + Orthophosphate (R02167, EC 3.1.3.22). Catalysed by mannitol-1-/sugar-/sorbitol-6-phosphatase: CVT27_08465, CVT27_19665.
Nicotinamide-beta-riboside <=> Nicotinamide. Nicotinamide-beta-riboside + Orthophosphate <=> Nicotinamide + alpha-D-Ribose 1-phosphate (R02294, EC 2.4.2.1). Catalysed by purine-nucleoside phosphorylase: CVT27_21760.
Nicotinamide-beta-riboside <=> Nicotinamide D-ribonucleotide. Nicotinamide D-ribonucleotide + H2O <=> Nicotinamide-beta-riboside + Orthophosphate (R02323, EC 3.1.3.5). Catalysed by 5'-nucleotidase: CVT27_17930; 5'-nucleotidase: CVT27_10735.
Nicotinamide D-ribonucleotide <=> NAD+. NAD+ + H2O <=> AMP + Nicotinamide D-ribonucleotide (R00103, EC 3.6.1.22). Catalysed by NAD+ diphosphatase: CVT27_23055.
Nicotinamide D-ribonucleotide <=> NAD+. ATP + Nicotinamide D-ribonucleotide <=> Diphosphate + NAD+ (R00137, EC 2.7.7.1, 2.7.7.18). Catalysed by nicotinate-nucleotide adenylyltransferase: CVT27_09460; HTH-type transcriptional regulator, transcriptional repressor of NAD biosynthesis genes: CVT27_05480.
Nicotinamide D-ribonucleotide <=> Nicotinate D-ribonucleotide. Nicotinamide D-ribonucleotide + H2O <=> Nicotinate D-ribonucleotide + Ammonia (R02322, EC 3.5.1.42). Catalysed by nicotinamide-nucleotide amidase: CVT27_26020.
Nicotinamide-beta-riboside <=> Nicotinamide D-ribonucleotide. ATP + Nicotinamide-beta-riboside <=> ADP + Nicotinamide D-ribonucleotide (R02324, EC 2.7.1.22). Catalysed by HTH-type transcriptional regulator, transcriptional repressor of NAD biosynthesis genes: CVT27_05480.
Deoxycytidine <=> Deoxyuridine. Deoxycytidine + H2O <=> Deoxyuridine + Ammonia (R02485, EC 3.5.4.5). Catalysed by cytidine deaminase: CVT27_21615.
Deoxyuridine <=> dUMP. ATP + Deoxyuridine <=> ADP + dUMP (R02099, EC 2.7.1.21). Catalysed by thymidine kinase: CVT27_26505.
Deoxyuridine <=> dUMP. dUMP + H2O <=> Deoxyuridine + Orthophosphate (R02102, EC 3.1.3.5). Catalysed by 5'-nucleotidase: CVT27_17930; 5'-nucleotidase: CVT27_10735.
Deoxyuridine <=> Uracil. Deoxyuridine + Orthophosphate <=> Uracil + 2-Deoxy-D-ribose 1-phosphate (R02484, EC 2.4.2.4, 2.4.2.1). Catalysed by thymidine phosphorylase: CVT27_21620; purine-nucleoside phosphorylase: CVT27_21760.
(R)-S-Lactoylglutathione <=> Methylglyoxal. (R)-S-Lactoylglutathione <=> Glutathione + Methylglyoxal (R02530, EC 4.4.1.5). Catalysed by lactoylglutathione lyase: CVT27_19895.
beta-D-Fructose 6-phosphate <=> alpha-D-Glucose 6-phosphate. alpha-D-Glucose 6-phosphate <=> beta-D-Fructose 6-phosphate (R02740, EC 5.3.1.9). Catalysed by glucose-6-phosphate isomerase: CVT27_06300.
2-Deoxy-D-ribose 5-phosphate <=> D-Glyceraldehyde 3-phosphate. 2-Deoxy-D-ribose 5-phosphate <=> D-Glyceraldehyde 3-phosphate + Acetaldehyde (R01066, EC 4.1.2.4). Catalysed by deoxyribose-phosphate aldolase: deoC (CVT27_21745).
2-Deoxy-D-ribose 5-phosphate <=> Deoxyribose. 2-Deoxy-D-ribose 5-phosphate + ADP <=> Deoxyribose + ATP (R02750, EC 2.7.1.15). Catalysed by ribokinase: rbsK, CVT27_29400.
3-Oxoacyl-[acyl-carrier protein] <=> (3R)-3-Hydroxyacyl-[acyl-carrier protein]. (3R)-3-Hydroxyacyl-[acyl-carrier protein] + NADP+ <=> 3-Oxoacyl-[acyl-carrier protein] + NADPH + H+ (R02767, EC 1.1.1.100). Catalysed by 3-oxoacyl-[acyl-carrier protein] reductase: CVT27_00080, CVT27_03330, fabG, CVT27_05885, CVT27_06750, CVT27_13305, CVT27_19175, CVT27_26045, CVT27_28335, CVT27_28860, CVT27_31395.
UDP-N-acetylmuramoyl-L-alanine <=> UDP-N-acetylmuramoyl-L-alanyl-D-glutamate. ATP + UDP-N-acetylmuramoyl-L-alanine + D-Glutamate <=> ADP + Orthophosphate + UDP-N-acetylmuramoyl-L-alanyl-D-glutamate (R02783, EC 6.3.2.9). Catalysed by UDP-N-acetylmuramoylalanine--D-glutamate ligase: CVT27_07110.
UDP-N-acetylmuramoyl-L-alanyl-gamma-D-glutamyl-L-lysine <=> UDPMurNAc(oyl-L-Ala-D-gamma-Glu-L-Lys-D-Ala-D-Ala). ATP + UDP-N-acetylmuramoyl-L-alanyl-gamma-D-glutamyl-L-lysine + D-Alanyl-D-alanine <=> ADP + Orthophosphate + UDPMurNAc(oyl-L-Ala-D-gamma-Glu-L-Lys-D-Ala-D-Ala) (R04573, EC 6.3.2.10). Catalysed by UDP-N-acetylmuramoyl-tripeptide--D-alanyl-D-alanine ligase: CVT27_07120.
UDPMurNAc(oyl-L-Ala-D-gamma-Glu-L-Lys-D-Ala-D-Ala) <=> MurAc(oyl-L-Ala-D-gamma-Glu-L-Lys-D-Ala-D-Ala)-diphospho-undecaprenol. UDPMurNAc(oyl-L-Ala-D-gamma-Glu-L-Lys-D-Ala-D-Ala) + di-trans,poly-cis-Undecaprenyl phosphate <=> UMP + MurAc(oyl-L-Ala-D-gamma-Glu-L-Lys-D-Ala-D-Ala)-diphospho-undecaprenol (R05629, EC 2.7.8.13). Catalysed by phospho-N-acetylmuramoyl-pentapeptide-transferase: CVT27_07115.
MurAc(oyl-L-Ala-D-gamma-Glu-L-Lys-D-Ala-D-Ala)-diphospho-undecaprenol <=> Undecaprenyl-diphospho-N-acetylmuramoyl-(N-acetylglucosamine)-L-alanyl-gamma-D-glutamyl-L-lysyl-D-alanyl-D-alanine. MurAc(oyl-L-Ala-D-gamma-Glu-L-Lys-D-Ala-D-Ala)-diphospho-undecaprenol + UDP-N-acetyl-alpha-D-glucosamine <=> Undecaprenyl-diphospho-N-acetylmuramoyl-(N-acetylglucosamine)-L-alanyl-gamma-D-glutamyl-L-lysyl-D-alanyl-D-alanine + UDP (R05662, EC 2.4.1.227). Catalysed by UDP-N-acetylglucosamine--N-acetylmuramyl-(pentapeptide) pyrophosphoryl-undecaprenol N-acetylglucosamine transferase: murG.
Undecaprenyl-diphospho-N-acetylmuramoyl-(N-acetylglucosamine)-L-alanyl-gamma-D-glutamyl-L-lysyl-D-alanyl-D-alanine <=> Undecaprenyl-diphospho-N-acetylmuramoyl-(N-acetylglucosamine)-L-alanyl-D-isoglutaminyl-L-lysyl-D-alanyl-D-alanine. ATP + Undecaprenyl-diphospho-N-acetylmuramoyl-(N-acetylglucosamine)-L-alanyl-gamma-D-glutamyl-L-lysyl-D-alanyl-D-alanine + Ammonia <=> ADP + Orthophosphate + Undecaprenyl-diphospho-N-acetylmuramoyl-(N-acetylglucosamine)-L-alanyl-D-isoglutaminyl-L-lysyl-D-alanyl-D-alanine (R05030, EC 6.3.5.13). Catalysed by lipid II isoglutaminyl synthase (glutamine-hydrolysing): CVT27_02935; lipid II isoglutaminyl synthase (glutamine-hydrolysing): CVT27_02930.
XTP <=> Xanthosine 5'-phosphate. XTP + H2O <=> Xanthosine 5'-phosphate + Diphosphate (R02720, EC 3.6.1.66). Catalysed by XTP/dITP diphosphohydrolase: rdgB.
5-Hydroxyindoleacetaldehyde <=> Serotonin. Serotonin + H2O + Oxygen <=> 5-Hydroxyindoleacetaldehyde + Ammonia + Hydrogen peroxide (R02908, EC 1.4.3.4). Catalysed by monoamine oxidase: CVT27_09790.
Pantetheine <=> Pantetheine 4'-phosphate. ATP + Pantetheine <=> ADP + Pantetheine 4'-phosphate (R02971, EC 2.7.1.33). Catalysed by type I pantothenate kinase: CVT27_20930; type III pantothenate kinase: CVT27_13880.
UDP-N-acetylmuramoyl-L-alanine <=> UDP-N-acetylmuramate. ATP + UDP-N-acetylmuramate + L-Alanine <=> ADP + Orthophosphate + UDP-N-acetylmuramoyl-L-alanine (R03193, EC 6.3.2.8). Catalysed by UDP-N-acetylmuramate--alanine ligase: CVT27_27475.
O-Acetyl-L-homoserine <=> L-Cystathionine. O-Acetyl-L-homoserine + L-Cysteine <=> L-Cystathionine + Acetate (R03217, EC 2.5.1.48). Catalysed by cystathionine gamma-synthase: CVT27_21900.
4-Trimethylammoniobutanal <=> 4-Trimethylammoniobutanoate. 4-Trimethylammoniobutanal + NAD+ + H2O <=> 4-Trimethylammoniobutanoate + NADH + H+ (R03283, EC 1.2.1.3). Catalysed by aldehyde dehydrogenase (NAD+): CVT27_03880, CVT27_05155, CVT27_08395, CVT27_09785, CVT27_14080, CVT27_21740.
2-Carboxy-2,5-dihydro-5-oxofuran-2-acetate <=> 2-Oxo-2,3-dihydrofuran-5-acetate. 2-Carboxy-2,5-dihydro-5-oxofuran-2-acetate <=> 2-Oxo-2,3-dihydrofuran-5-acetate + CO2 (R03470, EC 4.1.1.44). Catalysed by 3-oxoadipate enol-lactonase / 4-carboxymuconolactone decarboxylase: CVT27_28535.
2',3'-Cyclic AMP <=> 3'-AMP. 2',3'-Cyclic AMP + H2O <=> 3'-AMP (R03537, EC 3.1.4.16). Catalysed by 2',3'-cyclic-nucleotide 2'-phosphodiesterase / 3'-nucleotidase: CVT27_06615.
3'-AMP <=> Adenosine. 3'-AMP + H2O <=> Adenosine + Orthophosphate (R01562, EC 3.1.3.6). Catalysed by 2',3'-cyclic-nucleotide 2'-phosphodiesterase / 3'-nucleotidase: CVT27_06615.
2',3'-Cyclic UMP <=> 3'-UMP. 2',3'-Cyclic UMP + H2O <=> 3'-UMP (R03538, EC 3.1.4.16). Catalysed by 2',3'-cyclic-nucleotide 2'-phosphodiesterase / 3'-nucleotidase: CVT27_06615.
3'-UMP <=> Uridine. 3'-UMP + H2O <=> Uridine + Orthophosphate (R01877, EC 3.1.3.6). Catalysed by 2',3'-cyclic-nucleotide 2'-phosphodiesterase / 3'-nucleotidase: CVT27_06615.
Carbamate <=> Carbamoyl phosphate. ATP + Carbamate <=> ADP + Carbamoyl phosphate (R01395, EC 6.3.5.5). Catalysed by carbamoyl-phosphate synthase large subunit: carB; carbamoyl-phosphate synthase small subunit: CVT27_03965, CVT27_26875.
D-Allose 6-phosphate <=> D-Allulose 6-phosphate (R09030, EC 5.3.1.6). Catalysed by ribose 5-phosphate isomerase B: CVT27_09705.
L-Selenocysteine <=> L-Alanine + Hydrogen selenide. L-Selenocysteine + Reduced acceptor <=> Hydrogen selenide + L-Alanine + Acceptor (R03599, EC 4.4.1.16). Catalysed by cysteine desulfurase / selenocysteine lyase: CVT27_06200.
5,6-Dihydroxyindole <=> Indole-5,6-quinone. 2 5,6-Dihydroxyindole + Oxygen <=> 2 Indole-5,6-quinone + 2 H2O (R04884, EC 1.14.18.1). Catalysed by tyrosinase: CVT27_01085, CVT27_31670.
Aminoacetone <=> Methylglyoxal. Aminoacetone + H2O + Oxygen <=> Methylglyoxal + Ammonia + Hydrogen peroxide (R02529, EC 1.4.3.4). Catalysed by monoamine oxidase: CVT27_09790.
Phylloquinone <=> Phylloquinol. Phylloquinone + NADH + H+ <=> Phylloquinol + NAD+ (R03816, EC 1.6.5.2). Catalysed by NAD(P)H dehydrogenase (quinone): CVT27_08280, CVT27_13190, CVT27_14055, CVT27_19510; NAD(P)H dehydrogenase (quinone): CVT27_20355, CVT27_23520.
Glutaminyl-tRNA <=> L-Glutamyl-tRNA(Gln). Glutaminyl-tRNA + L-Glutamate + Orthophosphate + ADP <=> L-Glutamyl-tRNA(Gln) + L-Glutamine + ATP + H2O (R03905, EC 6.3.5.7). Catalysed by aspartyl-tRNA(Asn)/glutamyl-tRNA(Gln) amidotransferase subunit A: CVT27_24810; aspartyl-tRNA(Asn)/glutamyl-tRNA(Gln) amidotransferase subunit B: CVT27_24820; aspartyl-tRNA(Asn)/glutamyl-tRNA(Gln) amidotransferase subunit C: CVT27_24805.
2',3'-Cyclic CMP <=> 3'-CMP. 2',3'-Cyclic CMP + H2O <=> 3'-CMP (R03929, EC 3.1.4.16). Catalysed by 2',3'-cyclic-nucleotide 2'-phosphodiesterase / 3'-nucleotidase: CVT27_06615.
3'-CMP <=> Cytidine. 3'-CMP + H2O <=> Cytidine + Orthophosphate (R02370, EC 3.1.3.6). Catalysed by 2',3'-cyclic-nucleotide 2'-phosphodiesterase / 3'-nucleotidase: CVT27_06615.
2-Hydroxyglutarate <=> 2-Hydroxyglutaryl-CoA. Acetyl-CoA + 2-Hydroxyglutarate <=> Acetate + 2-Hydroxyglutaryl-CoA (R04000, EC 2.8.3.12). Catalysed by glutaconate CoA-transferase, subunit A: CVT27_27845; glutaconate CoA-transferase, subunit B: CVT27_27840.
3-Hydroxyisovaleryl-CoA <=> 3-Methylcrotonyl-CoA. 3-Hydroxyisovaleryl-CoA <=> 3-Methylcrotonyl-CoA + H2O (R04137, EC 4.2.1.17). Catalysed by enoyl-CoA hydratase: CVT27_24365, CVT27_28730; 3-hydroxyacyl-CoA dehydrogenase / enoyl-CoA hydratase / 3-hydroxybutyryl-CoA epimerase: CVT27_29870.
Globoside <=> alpha-D-Galactosyl-(1->4)-beta-D-galactosyl-(1->4)-beta-D-glucosyl-(1<->1)-ceramide. alpha-D-Galactosyl-(1->4)-beta-D-galactosyl-(1->4)-beta-D-glucosyl-(1<->1)-ceramide + N-Acetyl-D-galactosamine <=> Globoside + H2O (R04184, EC 3.2.1.52). Catalysed by hexosaminidase: CVT27_11275, CVT27_21475, CVT27_28175.
(2S,3S)-3-Hydroxy-2-methylbutanoyl-CoA <=> 2-Methylacetoacetyl-CoA. (2S,3S)-3-Hydroxy-2-methylbutanoyl-CoA + NAD+ <=> 2-Methylacetoacetyl-CoA + NADH + H+ (R04203, EC 1.1.1.35). Catalysed by 3-hydroxyacyl-CoA dehydrogenase / enoyl-CoA hydratase / 3-hydroxybutyryl-CoA epimerase: CVT27_29870.
(2S,3S)-3-Hydroxy-2-methylbutanoyl-CoA <=> 2-Methylbut-2-enoyl-CoA. (2S,3S)-3-Hydroxy-2-methylbutanoyl-CoA <=> 2-Methylbut-2-enoyl-CoA + H2O (R04204, EC 4.2.1.17). Catalysed by enoyl-CoA hydratase: CVT27_24365, CVT27_28730; 3-hydroxyacyl-CoA dehydrogenase / enoyl-CoA hydratase / 3-hydroxybutyryl-CoA epimerase: CVT27_29870.
2-Methylbut-2-enoyl-CoA <=> (S)-2-Methylbutanoyl-CoA. (S)-2-Methylbutanoyl-CoA + Acceptor <=> 2-Methylbut-2-enoyl-CoA + Reduced acceptor (R03172, EC 1.3.8.5, 1.3.8.7). Catalysed by acyl-CoA dehydrogenase: CVT27_02485, CVT27_05070, CVT27_27070, CVT27_30300; short-chain 2-methylacyl-CoA dehydrogenase: CVT27_10455.
4-Hydroxyphenylethanol <=> 4-Hydroxyphenylacetaldehyde. 4-Hydroxyphenylethanol + NAD+ <=> 4-Hydroxyphenylacetaldehyde + NADH + H+ (R04304, EC 1.1.1.90). Catalysed by aryl-alcohol dehydrogenase: CVT27_32585.
O-1-Alk-1-enyl-2-acyl-sn-glycero-3-phosphoethanolamine <=> 1-Alkenyl-2-acylglycerol. O-1-Alk-1-enyl-2-acyl-sn-glycero-3-phosphoethanolamine + H2O <=> 1-Alkenyl-2-acylglycerol + Ethanolamine phosphate (R07381, EC 3.1.4.3). Catalysed by phospholipase C: CVT27_24830, CVT27_30370.
N-Acetyl-D-galactosaminyl-(N-acetylneuraminyl)-D-galactosyl-D-glucosylceramide <=> GM3. N-Acetyl-D-galactosaminyl-(N-acetylneuraminyl)-D-galactosyl-D-glucosylceramide + H2O <=> GM3 + N-Acetyl-D-galactosamine (R04586, EC 3.2.1.52). Catalysed by hexosaminidase: CVT27_11275, CVT27_21475, CVT27_28175.
3-(3-Hydroxyphenyl)propanoic acid <=> 3-(2,3-Dihydroxyphenyl)propanoate. 3-(3-Hydroxyphenyl)propanoic acid + Oxygen + NADH + H+ <=> 3-(2,3-Dihydroxyphenyl)propanoate + H2O + NAD+ (R06786, EC 1.14.13.127). Catalysed by 3-(3-hydroxy-phenyl)propionate hydroxylase: CVT27_26150.
Phenylpropanoate <=> cis-3-(Carboxy-ethyl)-3,5-cyclo-hexadiene-1,2-diol. Phenylpropanoate + Oxygen + NADH + H+ <=> cis-3-(Carboxy-ethyl)-3,5-cyclo-hexadiene-1,2-diol + NAD+ (R06782, EC 1.14.12.19). Catalysed by 3-phenylpropionate/trans-cinnamate dioxygenase ferredoxin reductase component: CVT27_07225, CVT27_08880; 3-phenylpropionate/trans-cinnamate dioxygenase ferredoxin component: CVT27_06210.
5-Hydroxyindoleacetaldehyde <=> 5-Hydroxyindoleacetate. 5-Hydroxyindoleacetaldehyde + NAD+ + H2O <=> 5-Hydroxyindoleacetate + H+ + NADH (R04903, EC 1.2.1.3). Catalysed by aldehyde dehydrogenase (NAD+): CVT27_03880, CVT27_05155, CVT27_08395, CVT27_09785, CVT27_14080, CVT27_21740.
5-Hydroxykynurenamine <=> 4,6-Dihydroxyquinoline. 5-Hydroxykynurenamine + H2O + Oxygen <=> 4,6-Dihydroxyquinoline + Ammonia + Hydrogen peroxide + H2O (R04908, EC 1.4.3.4). Catalysed by monoamine oxidase: CVT27_09790.
5-Hydroxykynurenamine <=> 5-Hydroxykynurenine. 5-Hydroxykynurenamine + CO2 <=> 5-Hydroxykynurenine (R04909, EC 4.1.1.28). Catalysed by aromatic-L-amino-acid/L-tryptophan decarboxylase: CVT27_13230.
Se-Methyl-L-selenocysteine <=> Methaneselenol. Se-Methyl-L-selenocysteine + H2O <=> Pyruvate + Ammonia + Methaneselenol (R09366, EC 4.4.1.1). Catalysed by cystathionine gamma-lyase: CVT27_16530.
L-Selenocysteine <=> L-Selenocystathionine. O-Phosphorylhomoserine + L-Selenocysteine <=> L-Selenocystathionine + Orthophosphate (R04944, EC 2.5.1.48). Catalysed by cystathionine gamma-synthase: CVT27_21900.
L-Selenocystathionine <=> Selenohomocysteine. L-Selenocystathionine + H2O <=> Selenohomocysteine + Ammonia + Pyruvate (R04941, EC 4.4.1.13). Catalysed by cysteine-S-conjugate beta-lyase: CVT27_14950.
Selenohomocysteine <=> L-Selenomethionine. Selenohomocysteine + 5-Methyltetrahydropteroyltri-L-glutamate <=> L-Selenomethionine + Tetrahydropteroyltri-L-glutamate (R09365, EC 2.1.1.13, 2.1.1.14). Catalysed by 5-methyltetrahydrofolate--homocysteine methyltransferase: metH; 5-methyltetrahydropteroyltriglutamate--homocysteine methyltransferase: CVT27_28765.
L-Selenomethionine <=> Methaneselenol. L-Selenomethionine + H2O <=> Methaneselenol + Ammonia + 2-Oxobutanoate (R04770, EC 4.4.1.1, 4.4.1.11). Catalysed by cystathionine gamma-lyase: CVT27_16530; methionine-gamma-lyase: CVT27_03140.
L-Selenomethionine <=> Selenomethionyl-tRNA(Met). ATP + L-Selenomethionine + tRNA(Met) <=> AMP + Diphosphate + Selenomethionyl-tRNA(Met) (R04773, EC 6.1.1.10). Catalysed by methionyl-tRNA synthetase: CVT27_14525, CVT27_15850.
L-Selenocysteine <=> L-Selenocystathionine. O-Succinyl-L-homoserine + L-Selenocysteine <=> L-Selenocystathionine + Succinate (R04946, EC 2.5.1.48). Catalysed by cystathionine gamma-synthase: CVT27_21900.
GA2 <=> Lactosylceramide. GA2 + H2O <=> Lactosylceramide + N-Acetyl-D-galactosamine (R03492, EC 3.2.1.52). Catalysed by hexosaminidase: CVT27_11275, CVT27_21475, CVT27_28175.
2',3'-Cyclic GMP <=> Guanosine 3'-phosphate. 2',3'-Cyclic GMP + H2O <=> Guanosine 3'-phosphate (R05135, EC 3.1.4.16). Catalysed by 2',3'-cyclic-nucleotide 2'-phosphodiesterase / 3'-nucleotidase: CVT27_06615.
Guanosine 3'-phosphate <=> Guanosine. Guanosine 3'-phosphate + H2O <=> Guanosine + Orthophosphate (R02148, EC 3.1.3.6). Catalysed by 2',3'-cyclic-nucleotide 2'-phosphodiesterase / 3'-nucleotidase: CVT27_06615.
trans-3-Chloroacrylic acid <=> trans-3-Chloroallyl aldehyde. trans-3-Chloroallyl aldehyde + H2O <=> trans-3-Chloroacrylic acid + 2 H+ (R05237, EC 1.2.1.3). Catalysed by aldehyde dehydrogenase (NAD+): CVT27_03880, CVT27_05155, CVT27_08395, CVT27_09785, CVT27_14080, CVT27_21740.
trans-3-Chloroallyl aldehyde <=> trans-3-Chloro-2-propene-1-ol. trans-3-Chloro-2-propene-1-ol + NAD+ <=> trans-3-Chloroallyl aldehyde + NADH + H+ (R05233, EC 1.1.1.1). Catalysed by S-(hydroxymethyl)glutathione dehydrogenase / alcohol dehydrogenase: CVT27_05150, CVT27_08220; alcohol dehydrogenase, propanol-preferring: CVT27_01525.
cis-3-Chloroacrylic acid <=> cis-3-Chloroallyl aldehyde. cis-3-Chloroallyl aldehyde + H2O <=> cis-3-Chloroacrylic acid + 2 H+ (R05238, EC 1.2.1.3). Catalysed by aldehyde dehydrogenase (NAD+): CVT27_03880, CVT27_05155, CVT27_08395, CVT27_09785, CVT27_14080, CVT27_21740.
cis-3-Chloroallyl aldehyde <=> cis-3-Chloro-2-propene-1-ol. cis-3-Chloro-2-propene-1-ol + NAD+ <=> cis-3-Chloroallyl aldehyde + NADH + H+ (R05234, EC 1.1.1.1). Catalysed by S-(hydroxymethyl)glutathione dehydrogenase / alcohol dehydrogenase: CVT27_05150, CVT27_08220; alcohol dehydrogenase, propanol-preferring: CVT27_01525.
Chloroacetic acid <=> Chloroacetaldehyde. Chloroacetaldehyde + NAD+ + H2O <=> Chloroacetic acid + NADH + H+ (R05286, EC 1.2.1.3). Catalysed by aldehyde dehydrogenase (NAD+): CVT27_03880, CVT27_05155, CVT27_08395, CVT27_09785, CVT27_14080, CVT27_21740.
Adipate semialdehyde <=> Adipate. Adipate semialdehyde + NADP+ + H2O <=> Adipate + NADPH + H+ (R05099, EC 1.2.1.4). Catalysed by NADP-dependent aldehyde dehydrogenase: CVT27_06070.
Cobalt-precorrin 3 <=> Cobalt-precorrin 4. Cobalt-precorrin 3 + S-Adenosyl-L-methionine <=> Cobalt-precorrin 4 + S-Adenosyl-L-homocysteine (R05809, EC 2.1.1.131). Catalysed by precorrin-2 C20-methyltransferase / precorrin-3B C17-methyltransferase: CVT27_17275.
L-Allothreonine <=> Glycine. L-Allothreonine <=> Glycine + Acetaldehyde (R06171, EC 4.1.2.48). Catalysed by threonine aldolase: CVT27_02150.
(R)-Lipoate <=> Lipoyl-AMP. ATP + (R)-Lipoate <=> Diphosphate + Lipoyl-AMP (R07770, EC 6.3.1.20). Catalysed by lipoate---protein ligase: CVT27_28720.
7,9,12-Decaketide intermediate 4 <=> 7,9,12-Decaketide intermediate 5. 7,9,12-Decaketide intermediate 4 + NADPH + H+ <=> 7,9,12-Decaketide intermediate 5 + NADP+ (R09264, EC 1.1.1.-). Catalysed by ketoreductase: CVT27_18225.
1D-chiro-Inositol <=> 1-Keto-D-chiro-inositol. 1D-chiro-Inositol + NAD+ <=> 1-Keto-D-chiro-inositol + NADH + H+ (R09951, EC 1.1.1.369). Catalysed by myo-inositol 2-dehydrogenase / D-chiro-inositol 1-dehydrogenase: CVT27_28500.
Linamarin <=> Acetone cyanohydrin. Linamarin + H2O <=> Acetone cyanohydrin + beta-D-Glucose (R10040, EC 3.2.1.21). Catalysed by beta-glucosidase: CVT27_08730, CVT27_19285, CVT27_25020; beta-glucosidase: CVT27_10540, CVT27_18815, CVT27_25015, CVT27_27645, CVT27_30930.
(S)-2-Aminobutanoate <=> 2-Oxobutanoate. (S)-2-Aminobutanoate + 2-Oxoglutarate <=> 2-Oxobutanoate + L-Glutamate (R10991, EC 2.6.1.42). Catalysed by branched-chain amino acid aminotransferase: CVT27_04275, CVT27_24955.
(S)-2-Aminobutanoate <=> gamma-L-Glutamyl-L-2-aminobutyrate. ATP + L-Glutamate + (S)-2-Aminobutanoate <=> ADP + Orthophosphate + gamma-L-Glutamyl-L-2-aminobutyrate (R10993, EC 6.3.2.2). Catalysed by glutamate---cysteine ligase: egtA.
(R)-Lipoate <=> Enzyme N6-(lipoyl)lysine. ATP + (R)-Lipoate + [Lipoyl-carrier protein]-L-lysine <=> Protein N6-(lipoyl)lysine + AMP + Diphosphate (R11143, EC 6.3.1.20). Catalysed by lipoate---protein ligase: CVT27_28720.
(R)-Lipoate <=> Lipoylprotein. ATP + (R)-Lipoate + Glycine cleavage system H <=> Lipoylprotein + AMP + Diphosphate (R12433, EC 6.3.1.20). Catalysed by lipoate---protein ligase: CVT27_28720.
Dihydrolipoate <=> Dihydrolipoyl-AMP. ATP + Dihydrolipoate <=> Dihydrolipoyl-AMP + Diphosphate (R12434). Catalysed by lipoate---protein ligase: CVT27_28720.
Bilirubin <=> Biliverdin. Bilirubin + Oxidised coenzyme F420-(gamma-Glu)n <=> Biliverdin + Reduced coenzyme F420-(gamma-Glu)n (R12481, EC 1.3.98.-). Catalysed by F420H(2)-dependent biliverdin reductase: CVT27_15005.
Daidzin <=> Daidzein. Daidzin + H2O <=> Daidzein + beta-D-Glucose (R13051, EC 3.2.1.21). Catalysed by beta-glucosidase: CVT27_08730, CVT27_19285, CVT27_25020; beta-glucosidase: CVT27_10540, CVT27_18815, CVT27_25015, CVT27_27645, CVT27_30930.
Acyl-[acyl-carrier protein] + Malonyl-[acyl-carrier protein] <=> 3-Oxoacyl-[acyl-carrier protein] + CO2 + Acyl-carrier protein (R02768, EC 2.3.1.179). Catalysed by 3-oxoacyl-[acyl-carrier-protein] synthase II: CVT27_00070, CVT27_01595, CVT27_01610, fabF, CVT27_10315, CVT27_28020, CVT27_28880.

Other genes on the map
CVT27_12335: acyl-CoA desaturase [K00507; EC 1.14.19.1]
atpB (CVT27_23940): ATP synthase F0 subunit A [K02108]
CVT27_23950: F0F1 ATP synthase subunit B [K02109]
atpE (CVT27_23945): ATP synthase F0 subunit C [K02110]
CVT27_23960: F0F1 ATP synthase subunit alpha [K02111; EC 7.1.2.2, 7.2.2.1]
atpD (CVT27_23970): F0F1 ATP synthase subunit beta [K02112; EC 7.1.2.2, 7.2.2.1]
CVT27_23955: F0F1 ATP synthase subunit delta [K02113]
atpC (CVT27_23975): ATP synthase F1 subunit epsilon [K02114]
CVT27_23965: F0F1 ATP synthase subunit gamma [K02115]
ctaD (CVT27_07445): cytochrome c oxidase subunit I [K02274; EC 7.1.1.9]
ctaD (CVT27_32450): cytochrome c oxidase subunit I [K02274; EC 7.1.1.9]
coxB (CVT27_07450): cytochrome c oxidase subunit II [K02275; EC 7.1.1.9]
CVT27_07425: heme-copper oxidase subunit III [K02276; EC 7.1.1.9]
nagB (CVT27_23375): glucosamine-6-phosphate deaminase [K02564; EC 3.5.99.6]
CVT27_07130: cell division protein [K03587; EC 3.4.16.4]
CVT27_02875: NADH-quinone oxidoreductase subunit E [K03885; EC 1.6.5.9]
CVT27_08295: dehydrogenase [K03885; EC 1.6.5.9]
CVT27_12000: NADH dehydrogenase FAD-containing subunit [K03885; EC 1.6.5.9]
CVT27_16880: oxidoreductase [K03885; EC 1.6.5.9]
CVT27_17725: FAD-dependent oxidoreductase [K03885; EC 1.6.5.9]
CVT27_07420: cystathionine beta-lyase [K03889; EC 7.1.1.8]
CVT27_07415: ubiquinol-cytochrome C reductase [K03890; EC 7.1.1.8]
CVT27_07410: cytochrome bc complex cytochrome b subunit [K03891; EC 7.1.1.8]
CVT27_06080: penicillin-binding protein [K05364]
CVT27_13120: penicillin-binding protein 2 [K05364]
CVT27_16180: penicillin-binding protein [K05364]
CVT27_23795: penicillin-binding protein [K05364]
CVT27_22330: penicillin-binding protein [K05366; EC 2.4.99.28, 3.4.16.4]
mrdA (CVT27_09600): penicillin-binding protein 2 [K05515; EC 3.4.16.4]
CVT27_13030: D-alanyl-D-alanine carboxypeptidase [K07258; EC 3.4.16.4]
CVT27_15945: D-alanyl-D-alanine carboxypeptidase [K07258; EC 3.4.16.4]
CVT27_21410: D-alanyl-D-alanine carboxypeptidase [K07258; EC 3.4.16.4]
dacB (CVT27_14025): D-alanyl-D-alanine carboxypeptidase/D-alanyl-D-alanine-endopeptidase [K07259; EC 3.4.16.4, 3.4.21.-]
CVT27_30195: sugar-binding protein [K08738]
CVT27_01055: L-lysine 6-monooxygenase [K10531; EC 1.14.13.195, 1.14.13.196]
CVT27_12665: hypothetical protein [K14340; EC 2.4.1.-]
CVT27_19960: DoxX family protein [K16937; EC 1.8.5.2]
CVT27_21205: DoxX family protein [K16937; EC 1.8.5.2]
CVT27_07440: cytochrome c oxidase subunit 4 [K27109; EC 7.1.1.9]

Modules complete in this genome
Valine/isoleucine biosynthesis, pyruvate => valine / 2-oxobutanoate => isoleucine (M00019)
Serine biosynthesis, glycerate-3P => serine (M00020)
GABA (gamma-Aminobutyrate) shunt (M00027)
Riboflavin biosynthesis, plants and bacteria, GTP => riboflavin/FMN/FAD (M00125)
C10-C20 isoprenoid biosynthesis, bacteria (M00364)
C10-C20 isoprenoid biosynthesis, archaea (M00365)
Histidine biosynthesis, PRPP => histidine (M00026)
Ornithine biosynthesis, glutamate => ornithine (M00028)
De novo purine biosynthesis, PRPP + glutamine => IMP (M00048)
Adenine ribonucleotide biosynthesis, IMP => ADP,ATP (M00049)
Guanine ribonucleotide biosynthesis, IMP => GDP,GTP (M00050)
Pyrimidine ribonucleotide biosynthesis, UMP => UDP/UTP,CDP/CTP (M00052)
Ectoine biosynthesis, aspartate => ectoine (M00033)
Deoxyribonucleotide biosynthesis, ADP/GDP/CDP/UDP => dATP/dGTP/dCTP/dUTP (M00053)
beta-Oxidation, acyl-CoA synthesis (M00086)
GABA biosynthesis, eukaryotes, putrescine => GABA (M00135)
Cysteine biosynthesis, homocysteine + serine => cysteine (M00338)
NADH:quinone oxidoreductase, prokaryotes (M00144)
Succinate dehydrogenase, prokaryotes (M00149)
Citrate cycle, first carbon oxidation, oxaloacetate => 2-oxoglutarate (M00010)
Citrate cycle, second carbon oxidation, 2-oxoglutarate => oxaloacetate (M00011)
Glyoxylate cycle (M00012)
Glycolysis, core module involving three-carbon compounds (M00002)
Gluconeogenesis, oxaloacetate => fructose-6P (M00003)
Pentose phosphate pathway (Pentose phosphate cycle) (M00004)
PRPP biosynthesis, ribose-5P => PRPP (M00005)
Pentose phosphate pathway, oxidative phase, glucose-6P => ribulose-5P (M00006)
Glycolysis (Embden-Meyerhof pathway), glucose => pyruvate (M00001)
NAD biosynthesis, aspartate => quinolinate => NAD (M00115)
Pentose phosphate pathway, non-oxidative phase, fructose-6P => ribose-5P (M00007)
Citrate cycle (TCA cycle, Krebs cycle) (M00009)
Proline biosynthesis, glutamate => proline (M00015)
Lysine biosynthesis, succinyl-DAP pathway, aspartate => lysine (M00016)
Methionine biosynthesis, aspartate => homoserine => methionine (M00017)
Threonine biosynthesis, aspartate => homoserine => threonine (M00018)
Coenzyme A biosynthesis, pantothenate => CoA (M00120)
Heme biosynthesis, plants and bacteria, glutamate => heme (M00121)
Cobalamin biosynthesis, cobyrinate a,c-diamide => cobalamin (M00122)
Biotin biosynthesis, pimeloyl-ACP/CoA => biotin (M00123)
C5 isoprenoid biosynthesis, non-mevalonate pathway (M00096)
Lycopene biosynthesis, geranylgeranyl-PP => lycopene (M00097)
Propanoyl-CoA metabolism, propanoyl-CoA => succinyl-CoA (M00741)
Assimilatory sulfate reduction, sulfate => H2S (M00176)
Purine degradation, xanthine => urea (M00546)
Cytochrome bc1 complex respiratory unit (M00151)
Cytochrome c oxidase, prokaryotes (M00155)
UDP-Glc biosynthesis, Glc => UDP-Glc (M00549)
Betaine biosynthesis, choline => betaine (M00555)
Glycine cleavage system (M00621)
Galactose degradation, Leloir pathway, galactose => alpha-D-glucose-1P (M00632)
UDP-Gal biosynthesis, Gal => UDP-Gal (M00554)
Isoleucine biosynthesis, threonine => 2-oxobutanoate => isoleucine (M00570)
F-type ATPase, prokaryotes and chloroplasts (M00157)
Phosphate acetyltransferase-acetate kinase pathway, acetyl-CoA => acetate (M00579)
Leucine biosynthesis, 2-oxoisovalerate => 2-oxoisocaproate (M00432)
CAM (Crassulacean acid metabolism), dark (M00168)
Pyruvate oxidation, pyruvate => acetyl-CoA (M00307)
beta-Oxidation (M00087)
Phosphatidylethanolamine (PE) biosynthesis, PA => PS => PE (M00093)
Arginine biosynthesis, ornithine => arginine (M00844)
Siroheme biosynthesis, glutamyl-tRNA => siroheme (M00846)
Lipoic acid biosynthesis, plants and bacteria, octanoyl-ACP => dihydrolipoyl-E2/H (M00881)
Pyrimidine deoxyribonucleotide biosynthesis, UDP => dTTP (M00938)
Proline degradation, proline => glutamate (M00970)
Proline metabolism (M00972)
Guanine ribonucleotide degradation, GMP => Urate (M00959)
Heme biosynthesis, bacteria, glutamyl-tRNA => coproporphyrin III => heme (M00926)
UDP-GlcNAc biosynthesis, prokaryotes, Fru-6P => UDP-GlcNAc (M00909)
Adenine ribonucleotide degradation, AMP => Urate (M00958)
Pyridoxal phosphate biosynthesis, R5P + glyceraldehyde-3P + glutamine => pyridoxal-P (M00916)
Menaquinone biosynthesis, futalosine pathway (M00930)
UDP-MurNAc biosynthesis, Fru-6P => UDP-MurNAc (M00995)
GDP-L-Fuc biosynthesis, GDP-Man => GDP-L-Fuc (M01016)
Ornithine-ammonia cycle (M00978)
Methylcitrate cycle (M00982)
GDP-Man biosynthesis, Fru-6P => GDP-Man (M01000)
